all-trans-farnesol biosynthesis in Isoalcanivorax pacificus
Subsystem of Alcanivorax-pacificus (paromita98/RECONSTRUCTION-OF-GENOME-SCALE-METABOLIC-MODEL), a genome-scale metabolic model of Isoalcanivorax pacificus. It holds 4 reactions.

1. Isopentenyl-diphosphate delta3-delta2-isomerase, EC 5.3.3.2
   Isopentenyldiphosphate <-> DMAPP  (cytosol)

2. Dimethylallyl-diphosphate:isopentenyl-diphosphate, EC 2.5.1.1
   Isopentenyldiphosphate + DMAPP <-> PPi + H+ + Geranyldiphosphate  (cytosol)

3. Geranyl-diphosphate:isopentenyl-diphosphate geranyltrans-transferase, EC 2.5.1.10
   Isopentenyldiphosphate + Geranyldiphosphate -> PPi + H+ + Farnesyldiphosphate  (cytosol)

4. Isopentenyl phosphate isomerase, EC 5.3.3.2
   Isopentenyl phosphate <-> DMAP  (cytosol)